Pathway: Lipopolysaccharide biosynthesis - Yersinia pestis Shasta
KEGG pathway ypv00540
Organism: Yersinia pestis Shasta (Prokaryotes > Bacteria > Enterobacteria > Yersinia)
Genes are placed on KEGG's reference pathway by orthology. The organism may not use every step.
Class: Metabolism > Glycan biosynthesis and metabolism

Lipopolysaccharide (LPS) is the major component of the outer membrane of Gram-negative bacteria consisting of three domains: a hydrophobic anchor called lipid A, a non-repeating core oligosaccharide (OS) and a repetitive glycan polymer called O-antigen or O-polysaccharide (O-PS). The enzymes for the biosynthesis of lipid A are well conserved among Gram-negative bacterial species. The core OS connecting lipid A with O-antigen is divided into inner and outer parts. Five core types, K-12 and R1-R4, are identified in Escherichia coli, with the common inner part composed of Kdo (ketodeoxyoctulosonic acid) and Hep (heptose) residues and the outer part made of various sugar residues. O-antigen is the most variable part used for serotyping of pathogenic Escherichia coli, where about 170 types are known. All three domains are involved in toxicity, pathogenicity, antimicrobial resistance and other activities.

KDO2-lipid A biosynthesis, Raetz pathway, LpxL-LpxM type (module M00060, partly present)
(1) UDP-N-acetyl-alpha-D-glucosamine => UDP-3-O-(3-hydroxytetradecanoyl)-N-acetylglucosamine. (3R)-3-Hydroxytetradecanoyl-[acyl-carrier protein] + UDP-N-acetyl-alpha-D-glucosamine <=> Acyl-carrier protein + UDP-3-O-(3-hydroxytetradecanoyl)-N-acetylglucosamine (R04567, EC 2.3.1.129). Catalysed by UDP-N-acetylglucosamine acyltransferase: lpxA (BZ15_2514).
(2) UDP-3-O-(3-hydroxytetradecanoyl)-N-acetylglucosamine => UDP-3-O-(3-hydroxytetradecanoyl)-D-glucosamine. UDP-3-O-(3-hydroxytetradecanoyl)-N-acetylglucosamine + H2O <=> UDP-3-O-(3-hydroxytetradecanoyl)-D-glucosamine + Acetate (R04587, EC 3.5.1.108). Catalysed by UDP-3-O-[3-hydroxymyristoyl] N-acetylglucosamine deacetylase: lpxC (BZ15_3013).
(3) UDP-3-O-(3-hydroxytetradecanoyl)-D-glucosamine => UDP-2,3-bis(3-hydroxytetradecanoyl)glucosamine. UDP-3-O-(3-hydroxytetradecanoyl)-D-glucosamine + (3R)-3-Hydroxytetradecanoyl-[acyl-carrier protein] <=> UDP-2,3-bis(3-hydroxytetradecanoyl)glucosamine + Acyl-carrier protein (R04550, EC 2.3.1.191). Catalysed by UDP-3-O-[3-hydroxymyristoyl] glucosamine N-acyltransferase: lpxD (BZ15_2516).
(4) UDP-2,3-bis(3-hydroxytetradecanoyl)glucosamine => Lipid X. UDP-2,3-bis(3-hydroxytetradecanoyl)glucosamine + H2O <=> UMP + Lipid X (R04549, EC 3.6.1.54). Catalysed by UDP-2,3-diacylglucosamine hydrolase: lpxH (BZ15_453).
(5) UDP-2,3-bis(3-hydroxytetradecanoyl)glucosamine + Lipid X => Lipid A disaccharide. UDP-2,3-bis(3-hydroxytetradecanoyl)glucosamine + Lipid X <=> UDP + Lipid A disaccharide (R04606, EC 2.4.1.182). Catalysed by lipid-A-disaccharide synthase: lpxB (BZ15_2513).
(6) Lipid A disaccharide => 2,3,2'3'-Tetrakis(3-hydroxytetradecanoyl)-D-glucosaminyl-1,6-beta-D-glucosamine 1,4'-bisphosphate. ATP + Lipid A disaccharide <=> ADP + 2,3,2'3'-Tetrakis(3-hydroxytetradecanoyl)-D-glucosaminyl-1,6-beta-D-glucosamine 1,4'-bisphosphate (R04657, EC 2.7.1.130). Catalysed by tetraacyldisaccharide 4'-kinase: lpxK (BZ15_2156).
(7) 2,3,2'3'-Tetrakis(3-hydroxytetradecanoyl)-D-glucosaminyl-1,6-beta-D-glucosamine 1,4'-bisphosphate => 3-Deoxy-D-manno-octulosonyl-lipid IV(A). 2,3,2'3'-Tetrakis(3-hydroxytetradecanoyl)-D-glucosaminyl-1,6-beta-D-glucosamine 1,4'-bisphosphate + CMP-3-deoxy-D-manno-octulosonate <=> 3-Deoxy-D-manno-octulosonyl-lipid IV(A) + CMP (R04658, EC 2.4.99.12). Catalysed by 3-deoxy-D-manno-octulosonic-acid transferase: BZ15_3513.
(8) 3-Deoxy-D-manno-octulosonyl-lipid IV(A) => KDO2-lipid IVA. 3-Deoxy-D-manno-octulosonyl-lipid IV(A) + CMP-3-deoxy-D-manno-octulosonate <=> KDO2-lipid IVA + CMP (R05074, EC 2.4.99.13). Catalysed by 3-deoxy-D-manno-octulosonic-acid transferase: BZ15_3513.
(9) KDO2-lipid IVA => Lauroyl-KDO2-lipid IV(A). Reaction R05146. No gene is listed for this step.
(10) Lauroyl-KDO2-lipid IV(A) => KDO2-lipid A. Tetradecanoyl-[acp] + Lauroyl-KDO2-lipid IV(A) <=> KDO2-lipid A + Acyl-carrier protein (R05075, EC 2.3.1.243). Catalysed by lauroyl-Kdo2-lipid IVA myristoyltransferase: msbB (BZ15_1474).

Further reactions
  1-Dephospho-KDO2-lipid A => 1-PEtN-KDO2-lipid A. Phosphatidylethanolamine + 1-Dephospho-KDO2-lipid A <=> Diacylglycerol + 1-PEtN-KDO2-lipid A (R12202, EC 2.7.8.43). Catalysed by lipid A ethanolaminephosphotransferase: BZ15_1150.
  Undecaprenyl phosphate alpha-L-Ara4N + 2,3,2'3'-Tetrakis(3-hydroxytetradecanoyl)-D-glucosaminyl-1,6-beta-D-glucosamine 1,4'-bisphosphate => Lipid IIA. Undecaprenyl phosphate alpha-L-Ara4N + 2,3,2'3'-Tetrakis(3-hydroxytetradecanoyl)-D-glucosaminyl-1,6-beta-D-glucosamine 1,4'-bisphosphate <=> Lipid IIA + di-trans,poly-cis-Undecaprenyl phosphate (R09773, EC 2.4.2.43). Catalysed by 4-amino-4-deoxy-L-arabinose transferase: BZ15_1107.
  Lipid IIA => Lipid IIB. Palmitoylphosphatidylcholine + Lipid IIA <=> 2-Acyl-sn-glycero-3-phosphocholine + Lipid IIB (R12206, EC 2.3.1.251). Catalysed by lipid IVA palmitoyltransferase: BZ15_1803.
  2,3,2'3'-Tetrakis(3-hydroxytetradecanoyl)-D-glucosaminyl-1,6-beta-D-glucosamine 1,4'-bisphosphate => Lipid IVB. Palmitoylphosphatidylcholine + 2,3,2'3'-Tetrakis(3-hydroxytetradecanoyl)-D-glucosaminyl-1,6-beta-D-glucosamine 1,4'-bisphosphate <=> 2-Acyl-sn-glycero-3-phosphocholine + Lipid IVB (R12187, EC 2.3.1.251). Catalysed by lipid IVA palmitoyltransferase: BZ15_1803.
  Undecaprenyl phosphate alpha-L-Ara4N + Lipid IVB => Lipid IIB. Undecaprenyl phosphate alpha-L-Ara4N + Lipid IVB <=> Lipid IIB + di-trans,poly-cis-Undecaprenyl phosphate (R12207, EC 2.4.2.43). Catalysed by 4-amino-4-deoxy-L-arabinose transferase: BZ15_1107.
  Deacyl-lipid IVA => Deacyl-lipid IVB. Palmitoylphosphatidylcholine + Deacyl-lipid IVA <=> 2-Acyl-sn-glycero-3-phosphocholine + Deacyl-lipid IVB (R12200, EC 2.3.1.251). Catalysed by lipid IVA palmitoyltransferase: BZ15_1803.
  KDO2-lipid IVA => (9Z)-Hexadec-9-enoyl-KDO2-lipid IV(A). Hexadecenoyl-[acyl-carrier protein] + KDO2-lipid IVA <=> (9Z)-Hexadec-9-enoyl-KDO2-lipid IV(A) + Acyl-carrier protein (R10906, EC 2.3.1.242). Catalysed by KDO2-lipid IV(A) palmitoleoyltransferase: lpxL (BZ15_4076).
  (9Z)-Hexadec-9-enoyl-KDO2-lipid IV(A) => Palmitoleoyl-myristoyl-KDO2-lipid A. Tetradecanoyl-[acp] + (9Z)-Hexadec-9-enoyl-KDO2-lipid IV(A) <=> Palmitoleoyl-myristoyl-KDO2-lipid A + Acyl-carrier protein (R12197, EC 2.3.1.243). Catalysed by lauroyl-Kdo2-lipid IVA myristoyltransferase: msbB.
  Undecaprenyl phosphate alpha-L-Ara4N + KDO2-lipid A => alpha-Kdo-(2->4)-alpha-Kdo-(2->6)-[4-P-L-Ara4N]-lipid A. KDO2-lipid A + Undecaprenyl phosphate alpha-L-Ara4N <=> alpha-Kdo-(2->4)-alpha-Kdo-(2->6)-[4-P-L-Ara4N]-lipid A + di-trans,poly-cis-Undecaprenyl phosphate (R09781, EC 2.4.2.43). Catalysed by 4-amino-4-deoxy-L-arabinose transferase: BZ15_1107.
  KDO2-lipid A => KDO2-lipid A 1-diphosphate. di-trans,poly-cis-Undecaprenyl diphosphate + KDO2-lipid A <=> di-trans,poly-cis-Undecaprenyl phosphate + KDO2-lipid A 1-diphosphate (R11186, EC 2.7.4.29). Catalysed by Kdo2-lipid A phosphotransferase: yeiU (BZ15_2276).
  KDO2-lipid A => PEtN-KDO2-lipid A. Phosphatidylethanolamine + KDO2-lipid A <=> 1,2-Diacyl-sn-glycerol + PEtN-KDO2-lipid A (R11204, EC 2.7.8.42). Catalysed by KDO II ethanolaminephosphotransferase: BZ15_3693.
  KDO2-lipid A => KDO2-lipid A 1-(2-aminoethyl diphosphate). Phosphatidylethanolamine + KDO2-lipid A <=> Diacylglycerol + KDO2-lipid A 1-(2-aminoethyl diphosphate) (R11555, EC 2.7.8.43). Catalysed by lipid A ethanolaminephosphotransferase: BZ15_1150.
  KDO2-lipid A 1-(2-aminoethyl diphosphate) => KDO2-lipid A 1,4'-bis(2-aminoethyl diphosphate). Phosphatidylethanolamine + KDO2-lipid A 1-(2-aminoethyl diphosphate) <=> Diacylglycerol + KDO2-lipid A 1,4'-bis(2-aminoethyl diphosphate) (R11557, EC 2.7.8.43). Catalysed by lipid A ethanolaminephosphotransferase: BZ15_1150.
  KDO2-lipid A => C16-KDO2-lipid A. Palmitoylphosphatidylcholine + KDO2-lipid A <=> 2-Acyl-sn-glycero-3-phosphocholine + C16-KDO2-lipid A (R12211, EC 2.3.1.251). Catalysed by lipid IVA palmitoyltransferase: BZ15_1803.
  3-Deoxy-D-manno-octulosonyl-lipid IV(A) + CMP-3-deoxy-D-manno-octulosonate <=> Di[3-deoxy-D-manno-octulosonyl]-lipid IV(A) + CMP (R06285, EC 2.4.99.13). Catalysed by 3-deoxy-D-manno-octulosonic-acid transferase: BZ15_3513.

Other genes on the map
  waaC (BZ15_3512): lipopolysaccharide heptosyltransferase I [K02841; EC 2.4.99.23]
  waaF (BZ15_3511): lipopolysaccharide heptosyltransferase II [K02843; EC 2.4.99.24]
  rfaQ (BZ15_3155): putative lipopolysaccharide heptosyltransferase III [K02849; EC 2.4.99.25]
